Model Exported from COBRA Toolbox (hongzhonglu/yeast_GEM_multi_omics_analysis): Glycerolipid metabolism
Organism: Saccharomyces cerevisiae S288C
57 reactions and 18 genes.

reaction | equation | compartment | EC | gene rule | PMID
r_0164: alcohol dehydrogenase (glycerol, NADP) | D-glyceraldehyde + H+ + NADPH => glycerol + NADP(+) | cytoplasm | - | YPR1 [YDR368W] or GRE3 [YHR104W] | -
r_0354: dihydroxyacetone kinase | ATP + glycerone => ADP + dihydroxyacetone phosphate + H+ | cytoplasm | - | DAK2 [YFL053W] or DAK1 [YML070W] | -
r_0489: glycerol-3-phosphatase | glycerol 3-phosphate + H2O => glycerol + phosphate | cytoplasm | - | GPP2 [YER062C] or GPP1 [YIL053W] | -
r_2308: glycerol-3-phosphate acyltransferase (16:0), ER membrane | 2 H+ + palmitoyl-CoA + glycerol 3-phosphate => CoA + 1-acyl-sn-glycerol 3-phosphate (16:0) | cytoplasm | - | SCT1 [YBL011W] or GPT2 [YKR067W] | -
r_2332: 1-acyl-sn-glycerol-3-phosphate acyltransferase (1-16:0, 2-16:1), ER membrane | palmitoleoyl-CoA(4-) + 1-acyl-sn-glycerol 3-phosphate (16:0) => CoA + phosphatidate (1-16:0, 2-16:1) | cytoplasm | - | ALE1 [YOR175C] | -
r_2333: 1-acyl-sn-glycerol-3-phosphate acyltransferase (1-16:0, 2-18:1), ER membrane | oleoyl-CoA + 1-acyl-sn-glycerol 3-phosphate (16:0) => CoA + phosphatidate (1-16:0, 2-18:1) | cytoplasm | - | SLC1 [YDL052C] or ALE1 [YOR175C] | -
r_2309: glycerol-3-phosphate acyltransferase (16:1), ER membrane | 2 H+ + palmitoleoyl-CoA(4-) + glycerol 3-phosphate => CoA + 1-acyl-sn-glycerol 3-phosphate (16:1) | cytoplasm | - | SCT1 [YBL011W] or GPT2 [YKR067W] | -
r_2334: 1-acyl-sn-glycerol-3-phosphate acyltransferase (1-16:1, 2-16:1), ER membrane | palmitoleoyl-CoA(4-) + 1-acyl-sn-glycerol 3-phosphate (16:1) => CoA + phosphatidate (1-16:1, 2-16:1) | cytoplasm | - | ALE1 [YOR175C] | -
r_2346: PA phosphatase (1-16:1, 2-16:1), ER membrane | H2O + phosphatidate (1-16:1, 2-16:1) => 2 H+ + phosphate + diglyceride (1-16:1, 2-16:1) | cytoplasm | - | PAH1 [YMR165C] | -
r_2378: diacylglycerol acyltransferase (1-16:1, 2-16:1, 3-16:1), ER membrane | palmitoleoyl-CoA(4-) + diglyceride (1-16:1, 2-16:1) => CoA + triglyceride (1-16:1, 2-16:1, 3-16:1) | cytoplasm | - | ARE1 [YCR048W] or ARE2 [YNR019W] or DGA1 [YOR245C] | -
r_2895: PE (1-18:1, 2-16:1) diacylglycerol (1-16:1, 2-16:1) acyltransferase, ER membrane | diglyceride (1-16:1, 2-16:1) + phosphatidylethanolamine (1-18:1, 2-16:1) <=> triglyceride (1-16:1, 2-16:1, 3-16:1) + 1-acylglycerophosphoethanolamine (18:1) | cytoplasm | - | LRO1 [YNR008W] | -
r_2903: PE (1-18:1, 2-16:1) diacylglycerol (1-18:0, 2-16:1) acyltransferase, ER membrane | diglyceride (1-18:0, 2-16:1) + phosphatidylethanolamine (1-18:1, 2-16:1) <=> triglyceride (1-18:0, 2-16:1, 3-16:1) + 1-acylglycerophosphoethanolamine (18:1) | cytoplasm | - | LRO1 [YNR008W] | -
r_2335: 1-acyl-sn-glycerol-3-phosphate acyltransferase (1-16:1, 2-18:1), ER membrane | oleoyl-CoA + 1-acyl-sn-glycerol 3-phosphate (16:1) => CoA + phosphatidate (1-16:1, 2-18:1) | cytoplasm | - | SLC1 [YDL052C] or ALE1 [YOR175C] | -
r_2347: PA phosphatase (1-16:1, 2-18:1), ER membrane | H2O + phosphatidate (1-16:1, 2-18:1) => 2 H+ + phosphate + diglyceride (1-16:1, 2-18:1) | cytoplasm | - | PAH1 [YMR165C] | -
r_2989: PC (1-16:1, 2-16:1) diacylglycerol (1-16:1, 2-18:1) acyltransferase, ER membrane | diglyceride (1-16:1, 2-18:1) + phosphatidylcholine (1-16:1, 2-16:1) <=> triglyceride (1-16:1, 2-18:1, 3-16:1) + 1-acylglycerophosphocholine (16:1) | cytoplasm | - | LRO1 [YNR008W] | -
r_2310: glycerol-3-phosphate acyltransferase (18:0), ER membrane | 2 H+ + stearoyl-CoA + glycerol 3-phosphate => CoA + 1-acyl-sn-glycerol 3-phosphate (18:0) | cytoplasm | - | GPT2 [YKR067W] | -
r_2336: 1-acyl-sn-glycerol-3-phosphate acyltransferase (1-18:0, 2-16:1), ER membrane | palmitoleoyl-CoA(4-) + 1-acyl-sn-glycerol 3-phosphate (18:0) => CoA + phosphatidate (1-18:0, 2-16:1) | cytoplasm | - | ALE1 [YOR175C] | -
r_2337: 1-acyl-sn-glycerol-3-phosphate acyltransferase (1-18:0, 2-18:1), ER membrane | oleoyl-CoA + 1-acyl-sn-glycerol 3-phosphate (18:0) => CoA + phosphatidate (1-18:0, 2-18:1) | cytoplasm | - | SLC1 [YDL052C] or ALE1 [YOR175C] | -
r_2311: glycerol-3-phosphate acyltransferase (18:1), ER membrane | 2 H+ + oleoyl-CoA + glycerol 3-phosphate => CoA + 1-acyl-sn-glycerol 3-phosphate (18:1) | cytoplasm | - | GPT2 [YKR067W] | -
r_2338: 1-acyl-sn-glycerol-3-phosphate acyltransferase (1-18:1, 2-16:1), ER membrane | palmitoleoyl-CoA(4-) + 1-acyl-sn-glycerol 3-phosphate (18:1) => CoA + phosphatidate (1-18:1, 2-16:1) | cytoplasm | - | ALE1 [YOR175C] | -
r_2339: 1-acyl-sn-glycerol-3-phosphate acyltransferase (1-18:1, 2-18:1), ER membrane | oleoyl-CoA + 1-acyl-sn-glycerol 3-phosphate (18:1) => CoA + phosphatidate (1-18:1, 2-18:1) | cytoplasm | - | SLC1 [YDL052C] or ALE1 [YOR175C] | -
r_2312: dihydroxyacetone phosphate acyltransferase (16:0), ER membrane | 2 H+ + palmitoyl-CoA + dihydroxyacetone phosphate => CoA + acylglycerone phosphate (16:0) | cytoplasm | - | SCT1 [YBL011W] or GPT2 [YKR067W] | -
r_2313: dihydroxyacetone phosphate acyltransferase (16:1), ER membrane | 2 H+ + palmitoleoyl-CoA(4-) + dihydroxyacetone phosphate => CoA + acylglycerone phosphate (16:1) | cytoplasm | - | SCT1 [YBL011W] or GPT2 [YKR067W] | -
r_2314: dihydroxyacetone phosphate acyltransferase (18:0), ER membrane | 2 H+ + stearoyl-CoA + dihydroxyacetone phosphate => CoA + acylglycerone phosphate (18:0) | cytoplasm | - | GPT2 [YKR067W] | -
r_2315: dihydroxyacetone phosphate acyltransferase (18:1), ER membrane | 2 H+ + oleoyl-CoA + dihydroxyacetone phosphate => CoA + acylglycerone phosphate (18:1) | cytoplasm | - | GPT2 [YKR067W] | -
r_2316: glycerol-3-phosphate acyltransferase (16:0), lipid particle | glycerol 3-phosphate + 2 H+ + palmitoyl-CoA => CoA + 1-acyl-sn-glycerol 3-phosphate (16:0) | cytoplasm | - | GPT2 [YKR067W] | -
r_2317: glycerol-3-phosphate acyltransferase (16:1), lipid particle | glycerol 3-phosphate + 2 H+ + palmitoleoyl-CoA(4-) => CoA + 1-acyl-sn-glycerol 3-phosphate (16:1) | cytoplasm | - | GPT2 [YKR067W] | -
r_2318: glycerol-3-phosphate acyltransferase (18:0), lipid particle | glycerol 3-phosphate + 2 H+ + stearoyl-CoA => CoA + 1-acyl-sn-glycerol 3-phosphate (18:0) | cytoplasm | - | GPT2 [YKR067W] | -
r_2342: 1-acyl-sn-glycerol-3-phosphate acyltransferase (1-18:0, 2-18:1), lipid particle | oleoyl-CoA + 1-acyl-sn-glycerol 3-phosphate (18:0) => CoA + phosphatidate (1-18:0, 2-18:1) | cytoplasm | - | SLC1 [YDL052C] or TGL4 [YKR089C] or TGL5 [YOR081C] | -
r_2319: glycerol-3-phosphate acyltransferase (18:1), lipid particle | glycerol 3-phosphate + 2 H+ + oleoyl-CoA => CoA + 1-acyl-sn-glycerol 3-phosphate (18:1) | cytoplasm | - | GPT2 [YKR067W] | -
r_2320: dihydroxyacetone phosphate acyltransferase (16:0), lipid particle | dihydroxyacetone phosphate + 2 H+ + palmitoyl-CoA => CoA + acylglycerone phosphate (16:0) | cytoplasm | - | GPT2 [YKR067W] | -
r_2321: dihydroxyacetone phosphate acyltransferase (16:1), lipid particle | dihydroxyacetone phosphate + 2 H+ + palmitoleoyl-CoA(4-) => CoA + acylglycerone phosphate (16:1) | cytoplasm | - | GPT2 [YKR067W] | -
r_2322: dihydroxyacetone phosphate acyltransferase (18:0), lipid particle | dihydroxyacetone phosphate + 2 H+ + stearoyl-CoA => CoA + acylglycerone phosphate (18:0) | cytoplasm | - | GPT2 [YKR067W] | -
r_2323: dihydroxyacetone phosphate acyltransferase (18:1), lipid particle | dihydroxyacetone phosphate + 2 H+ + oleoyl-CoA => CoA + acylglycerone phosphate (18:1) | cytoplasm | - | GPT2 [YKR067W] | -
r_2362: PA phosphatase (1-16:1, 2-16:1), Golgi membrane | H2O + phosphatidate (1-16:1, 2-16:1) => phosphate + diglyceride (1-16:1, 2-16:1) + 2 H+ | cytoplasm | - | LPP1 [YDR503C] | -
r_2363: PA phosphatase (1-16:1, 2-18:1), Golgi membrane | H2O + phosphatidate (1-16:1, 2-18:1) => phosphate + diglyceride (1-16:1, 2-18:1) + 2 H+ | cytoplasm | - | LPP1 [YDR503C] | -
r_2402: diacylglycerol acyltransferase (1-16:1, 2-16:1, 3-16:0), lipid particle | palmitoyl-CoA + diglyceride (1-16:1, 2-16:1) => CoA + triglyceride (1-16:1, 2-16:1, 3-16:0) | cytoplasm | - | DGA1 [YOR245C] | -
r_2918: PE (1-18:0, 2-16:1) diacylglycerol (1-16:0, 2-18:1) acyltransferase, ER membrane | diglyceride (1-16:0, 2-18:1) + phosphatidylethanolamine (1-18:0, 2-16:1) <=> triglyceride (1-16:0, 2-18:1, 3-16:1) + 1-acylglycerophosphoethanolamine (18:0) | cytoplasm | - | LRO1 [YNR008W] | -
r_2952: PC (1-16:0, 2-18:1) diacylglycerol (1-16:0, 2-16:1) acyltransferase, ER membrane | diglyceride (1-16:0, 2-16:1) + phosphatidylcholine (1-16:0, 2-18:1) <=> triglyceride (1-16:0, 2-16:1, 3-18:1) + 1-acylglycerophosphocholine (16:0) | cytoplasm | - | LRO1 [YNR008W] | -
r_3332: PA kinase (1-16:0, 2-16:1), Golgi membrane | phosphatidate (1-16:0, 2-16:1) + H+ + ATP <=> ADP + 1,2-diacylglycerol 3-diphosphate (1-16:0, 2-16:1) | cytoplasm | - | - | -
r_3333: PA kinase (1-16:1, 2-16:1), Golgi membrane | phosphatidate (1-16:1, 2-16:1) + H+ + ATP <=> ADP + 1,2-diacylglycerol 3-diphosphate (1-16:1, 2-16:1) | cytoplasm | - | - | -
r_3334: PA kinase (1-18:0, 2-16:1), Golgi membrane | phosphatidate (1-18:0, 2-16:1) + H+ + ATP <=> ADP + 1,2-diacylglycerol 3-diphosphate (1-18:0, 2-16:1) | cytoplasm | - | - | -
r_3335: PA kinase (1-18:1, 2-16:1), Golgi membrane | phosphatidate (1-18:1, 2-16:1) + H+ + ATP <=> ADP + 1,2-diacylglycerol 3-diphosphate (1-18:1, 2-16:1) | cytoplasm | - | - | -
r_3336: PA kinase (1-16:0, 2-18:1), Golgi membrane | phosphatidate (1-16:0, 2-18:1) + H+ + ATP <=> ADP + 1,2-diacylglycerol 3-diphosphate (1-16:0, 2-18:1) | cytoplasm | - | - | -
r_3337: PA kinase (1-16:1, 2-18:1), Golgi membrane | phosphatidate (1-16:1, 2-18:1) + H+ + ATP <=> ADP + 1,2-diacylglycerol 3-diphosphate (1-16:1, 2-18:1) | cytoplasm | - | - | -
r_3338: PA kinase (1-18:0, 2-18:1), Golgi membrane | phosphatidate (1-18:0, 2-18:1) + H+ + ATP <=> ADP + 1,2-diacylglycerol 3-diphosphate (1-18:0, 2-18:1) | cytoplasm | - | - | -
r_3339: PA kinase (1-18:1, 2-18:1), Golgi membrane | phosphatidate (1-18:1, 2-18:1) + H+ + ATP <=> ADP + 1,2-diacylglycerol 3-diphosphate (1-18:1, 2-18:1) | cytoplasm | - | - | -
r_3340: PA kinase (1-16:0, 2-16:1), vacuolar membrane | phosphatidate (1-16:0, 2-16:1) + H+ + ATP <=> ADP + 1,2-diacylglycerol 3-diphosphate (1-16:0, 2-16:1) | cytoplasm | - | - | -
r_3341: PA kinase (1-16:1, 2-16:1), vacuolar membrane | phosphatidate (1-16:1, 2-16:1) + H+ + ATP <=> ADP + 1,2-diacylglycerol 3-diphosphate (1-16:1, 2-16:1) | cytoplasm | - | - | -
r_3342: PA kinase (1-18:0, 2-16:1), vacuolar membrane | phosphatidate (1-18:0, 2-16:1) + H+ + ATP <=> ADP + 1,2-diacylglycerol 3-diphosphate (1-18:0, 2-16:1) | cytoplasm | - | - | -
r_3343: PA kinase (1-18:1, 2-16:1), vacuolar membrane | phosphatidate (1-18:1, 2-16:1) + H+ + ATP <=> ADP + 1,2-diacylglycerol 3-diphosphate (1-18:1, 2-16:1) | cytoplasm | - | - | -
r_3344: PA kinase (1-16:0, 2-18:1), vacuolar membrane | phosphatidate (1-16:0, 2-18:1) + H+ + ATP <=> ADP + 1,2-diacylglycerol 3-diphosphate (1-16:0, 2-18:1) | cytoplasm | - | - | -
r_3345: PA kinase (1-16:1, 2-18:1), vacuolar membrane | phosphatidate (1-16:1, 2-18:1) + H+ + ATP <=> ADP + 1,2-diacylglycerol 3-diphosphate (1-16:1, 2-18:1) | cytoplasm | - | - | -
r_3346: PA kinase (1-18:0, 2-18:1), vacuolar membrane | phosphatidate (1-18:0, 2-18:1) + H+ + ATP <=> ADP + 1,2-diacylglycerol 3-diphosphate (1-18:0, 2-18:1) | cytoplasm | - | - | -
r_3347: PA kinase (1-18:1, 2-18:1), vacuolar membrane | phosphatidate (1-18:1, 2-18:1) + H+ + ATP <=> ADP + 1,2-diacylglycerol 3-diphosphate (1-18:1, 2-18:1) | cytoplasm | - | - | -
r_4342: Glycerol-2-phosphate phosphohydrolase | H2O + glycerol 2-phosphate(2-) => glycerol + phosphate | cytoplasm | - | - | -
r_4435: glycerol-1-phosphate phosphohydrolase | H2O + glycerol 1-phosphate => glycerol + phosphate | cytoplasm | - | GPP1 [YIL053W] or GPP2 [YER062C] | -